One subsystem of SRR9220557.asm1 (Gibbons-Lab/2021_microbiome_course_data), a genome-scale metabolic model of an organism or community that the file does not name: 6 reactions and 2 genes.
The model file names no subsystems; reactions are grouped by the subsystem or pathway that their identifiers have in BiGG, VMH, KEGG or MetaCyc, so a group may be only a fragment of its pathway.

1. A6PAG
   ATP + D-Galactose -> ADP + D-Galactose 6-phosphate + H+  (cytosol)

2. A6PAG2
   ATP + Beta D-Galactose -> ADP + D-Galactose 6-phosphate + H+  (cytosol)

3. ABFPT2
   ATP + Beta-D-fructose -> ADP + D-Fructose 6-phosphate + H+  (cytosol)

4. ID6P
   D-Fructose 6-phosphate + ITP -> D-Fructose 1,6-bisphosphate + H+ + IDP  (cytosol)

5. D Fructose 1 phosphate D glyceraldehyde 3 phosphate lyase, EC 4.1.2.13
   D-Fructose 1-phosphate <-> Dihydroxyacetone phosphate + D-Glyceraldehyde  (cytosol)
   Genes: k141_14_830
   Rhea 30851, 30852; KEGG R02568; MetaNetX MNXR99460

6. D sorbitol dehydrogenase  D fructose producing, EC 1.1.1.14, 1.1.1.15
   Nicotinamide adenine dinucleotide + D-Sorbitol -> D-Fructose + H+ + Nicotinamide adenine dinucleotide - reduced  (cytosol)
   Genes: k141_14_555
   Rhea 33031, 33032; KEGG R00875; MetaNetX MNXR104283

Genes: k141_14_830, k141_14_555

Subsystem: Fructose and mannose metabolism